One subsystem of KBase model GCF_000023285.1, a genome-scale metabolic model of Capnocytophaga ochracea DSM 7271: 4 reactions and 3 genes.
The model file names no subsystems; reactions are grouped by the subsystem or pathway that their identifiers have in BiGG, VMH, KEGG or MetaCyc, so a group may be only a fragment of its pathway.

1. Na+/glutamate symport
   L-Glutamate [extracellular space] + Na+ [extracellular space] ⇌ L-Glutamate [cytosol] + Na+ [cytosol]
   Genes: gltS

2. arginine/ornithine antiporter
   L-Arginine [extracellular space] + Ornithine [cytosol] ⇌ L-Arginine [cytosol] + Ornithine [extracellular space]
   Genes: COCH_RS09230 and COCH_RS02650

3. manganese transport in via proton symport, EC 2.A.55.-.-
   Mn2+ [extracellular space] + H+ [extracellular space] → Mn2+ [cytosol] + H+ [cytosol]

4. D-glucose transport via PEP:Pyr PTS
   D-Glucose [extracellular space] + Phosphoenolpyruvate [cytosol] → Pyruvate [cytosol] + D-glucose-6-phosphate [cytosol]

Genes: gltS, COCH_RS09230, COCH_RS02650

Subsystem: Transport, Inner Membrane